162156.0 (lanl/friendlyNets): genome-scale metabolic model of uncultured Bacteroides sp.
File 162156.0.xml in the GitHub repository lanl/friendlyNets.

The model has 1156 reactions, 1121 metabolites and 873 genes. Metabolites by compartment: cytosol 1061, extracellular space 60.
The model file names no subsystems; reactions are grouped by the subsystem or pathway that their identifiers have in BiGG, VMH, KEGG or MetaCyc, so a group may be only a fragment of its pathway.

Subsystems (reactions, genes):
- Reactions with no subsystem: 272, 266
- Transport: 75, 76
- Purine metabolism: 67, 50
- Exchange and demand reactions: 63, 0
- Pyrimidine metabolism: 58, 35
- Fatty acid biosynthesis: 36, 29
- Porphyrin and chlorophyll metabolism: 33, 20
- Glycine, serine and threonine metabolism: 25, 23
- Pentose and glucuronate interconversions: 20, 23
- Alanine, aspartate and glutamate metabolism: 19, 35
- Cysteine and methionine metabolism: 18, 19
- Arginine and proline metabolism: 18, 16
- Phenylalanine, tyrosine and tryptophan biosynthesis: 18, 16
- Lipopolysaccharide biosynthesis: 18, 18
- Glycolysis / Gluconeogenesis: 15, 22
- Histidine metabolism: 15, 14
- Pentose phosphate pathway: 15, 18
- Folate biosynthesis: 14, 14
- Fructose and mannose metabolism: 14, 14
- Pantothenate and CoA biosynthesis: 14, 8
- Nicotinate and nicotinamide metabolism: 14, 14
- Lysine biosynthesis: 14, 9
- Amino sugar and nucleotide sugar metabolism: 14, 20
- Terpenoid backbone biosynthesis: 13, 8
- Valine, leucine and isoleucine biosynthesis: 12, 9
- Galactose metabolism: 11, 20
- Ubiquinone and other terpenoid-quinone biosynthesis: 11, 6
- biotin biosynthesis I: 11, 11
- Starch and sucrose metabolism: 10, 47
- Vitamin B6 metabolism: 10, 8
- Citrate cycle (TCA cycle): 10, 17
- Riboflavin metabolism: 10, 5
- One carbon pool by folate: 10, 9
- Thiamine metabolism: 9, 8
- Fatty Acid Degradation: 8, 1
- Propanoate metabolism: 8, 12
- Peptidoglycan biosynthesis: 7, 6
- Glyoxylate and dicarboxylate metabolism: 7, 8
- Pyruvate metabolism: 7, 7
- Biotin metabolism: 7, 6
- Streptomycin biosynthesis: 6, 13
- Valine, leucine and isoleucine degradation: 6, 5
- Methane metabolism: 5, 6
- Glycerophospholipid metabolism: 5, 10
- superpathway of chorismate metabolism: 4, 4
- Nitrogen metabolism: 4, 3
- Phosphonate and phosphinate metabolism: 3, 3
- D-Glutamine and D-glutamate metabolism: 3, 3
- beta-Alanine metabolism: 3, 4
- 6-hydroxymethyl-dihydropterin diphosphate biosynthesis II (Methanocaldococcus): 3, 0
- ubiquinol-8 biosynthesis (eukaryotic): 3, 0
- superpathway of branched chain amino acid biosynthesis: 3, 0
- Taurine and hypotaurine metabolism: 2, 2
- Inositol phosphate metabolism: 2, 1
- Phenylalanine metabolism: 2, 6
- Carbon fixation in photosynthetic organisms: 2, 6
- Lipoic acid metabolism: 2, 1
- Lysine degradation: 2, 1
- Tryptophan metabolism: 2, 1
- Butanoate metabolism: 2, 9
- Glutathione metabolism: 2, 4
- ATP biosynthesis: 2, 9
- D-Alanine metabolism: 2, 2
- aerobic respiration I (cytochrome c): 2, 5
- Sulfur metabolism: 2, 5
- long-chain fatty acid activation: 2, 7
- Glycerolipid metabolism: 2, 3
- superpathway of fucose and rhamnose degradation: 2, 4
- Lipid A-core biosynthesis (E. coli K-12): 2, 0
- UDP-N-acetylmuramoyl-pentapeptide biosynthesis III (meso-diaminopimelate containing): 2, 0
- L-histidine degradation II: 2, 0
- superpathway of (Kdo)2-lipid A biosynthesis: 1, 1
- D-arabinose degradation II: 1, 1
- 2-deoxy-D-glucose 6-phosphate degradation: 1, 1
- spermine and spermidine degradation I: 1, 1
- L-lysine biosynthesis I: 1, 1
- 1,3-propanediol biosynthesis (engineered): 1, 1
- superoxide radicals degradation: 1, 1
- rubber biosynthesis: 1, 1
- heterolactic fermentation: 1, 1
- Tyrosine metabolism: 1, 1
- superpathway of methylglyoxal degradation: 1, 1
- vancomycin resistance I: 1, 1
- acetoin degradation: 1, 1
- enterobacterial common antigen biosynthesis: 1, 8
- phenylmercury acetate degradation: 1, 2
- Carotenoid biosynthesis: 1, 1
- Benzoate degradation: 1, 1
- L-methionine salvage from L-homocysteine: 1, 1
- Caprolactam degradation: 1, 1
- Aminobenzoate degradation: 1, 3
- 9-decynoate biosynthesis: 1, 4
- muropeptide degradation: 1, 1
- sedoheptulose bisphosphate bypass: 1, 1
- superpathway of purine nucleotides de novo biosynthesis II: 1, 1
- pentose phosphate pathway (oxidative branch) I: 1, 1
- Sphingolipid metabolism: 1, 1
- thiamine diphosphate biosynthesis I (E. coli): 1, 1
- biotin biosynthesis II: 1, 1
- pyruvate fermentation to acetate and lactate I: 1, 1
- methylerythritol phosphate pathway I: 1, 1
- UDP-N-acetyl-beta-L-fucosamine biosynthesis: 1, 2
- lipoate biosynthesis and incorporation III (Bacillus): 1, 1
- glycogen degradation I: 1, 1
- L-lysine degradation VII: 1, 0
- pyridoxal 5'-phosphate biosynthesis II: 1, 0
- superpathway of fatty acid biosynthesis II (plant): 1, 0
- fatty acid elongation -- saturated: 1, 0
- palmitate biosynthesis I (animals and fungi): 1, 0
- L-histidine degradation V: 1, 0
- mixed acid fermentation: 1, 0

Biomass reaction biomass: 0.00280616 Heme + 0.00280616 Siroheme + 0.0250106 core oligosaccharide lipid A + 0.00280616 Ca2+ + 0.0311453 Stearoylcardiolipin (B. subtilis) + 0.00280616 Calomide + 0.00280616 Tetrahydrofolate + 0.00280616 Ubiquinone-8 + 0.00280616 Fe2+ + 0.0250106 Peptidoglycan polymer (n subunits) + 0.00280616 Menaquinone 8 + 0.00280616 Riboflavin + 0.00280616 NAD + 40.1102 ATP + 0.219088 L-Glutamate + 0.0908319 UTP + 0.00280616 FMN + 0.00280616 Spermidine + 0.00280616 CoA + 0.0311453 phosphatidylethanolamine dioctadecanoyl + 0.0311453 Phosphatidylglycerol dioctadecanoyl + 0.00280616 Sulfate + 0.427934 L-Alanine + DNA replication + 0.00280616 Mn2+ + 0.00280616 Zn2+ + 0.211073 L-Threonine + 0.00280616 10-Formyltetrahydrofolate + 0.00280616 Pyridoxal phosphate + 0.00280616 BIOT + 0.00280616 ACP + 0.246697 L-Arginine + 0.00280616 S-Adenosyl-L-methionine + 0.0157642 TTP + Protein biosynthesis + 0.135407 GTP + 0.375389 L-Leucine + 0.00280616 GSH + 0.00280616 Co2+ + 0.00280616 Cu2+ + 0.200831 L-Aspartate + 0.184355 L-Proline + 0.0841036 CTP + 0.00280616 2-Demethylmenaquinone 8 + 0.241799 L-Isoleucine + 0.219088 L-Glutamine + 0.00280616 NADP + 0.00280616 5-Methyltetrahydrofolate + 0.50987 Glycine + 0.154519 L-Phenylalanine + RNA transcription + 0.00280616 Putrescine + 0.0162769 dCTP + 0.200831 L-Asparagine + 0.127801 L-Methionine + 0.00280616 UDP-N-acetylglucosamine + 0.0157642 dATP + 0.00280616 Cl- + 0.352233 L-Valine + 0.0250106 Bactoprenyl diphosphate + 0.120677 L-Tyrosine + 0.0472019 L-Tryptophan + 0.0162769 dGTP + 0.00280616 fe3 + 0.0761465 L-Cysteine + 0.00280616 TPP + 0.0792636 L-Histidine + 35.5403 H2O + 0.00280616 FAD + 0.179456 L-Serine + 0.00280616 K+ + 0.285438 L-Lysine + 0.00280616 Mg => 0.00280616 apo-ACP + Biomass + 40 ADP + 40 H+ + 0.4846 PPi + 39.9972 Phosphate + 0.00280616 Dimethylbenzimidazole + 0.0250106 Peptidoglycan polymer (n-1 subunits) + 0.00280616 Cobinamide